A KEGG organism pathway
Organism: Colossoma macropomum (tambaqui) (Eukaryotes > Animals > Fishes > Characiformes) (part 9 of 14)
Projected from a reference pathway through KEGG orthologs, so not all of it need apply to this organism.

Further reactions:
1,7-Dimethylxanthine <=> 5-Acetylamino-6-formylamino-3-methyluracil (R07940, EC 2.3.1.5). Catalysed by arylamine N-acetyltransferase: 118817416, 118817417, 118817670.
1,7-Dimethylxanthine <=> 1,7-Dimethyluric acid. 1,7-Dimethylxanthine + Oxygen + H2O <=> 1,7-Dimethyluric acid + Hydrogen peroxide (R07977, EC 1.17.3.2). Catalysed by xanthine dehydrogenase/oxidase: xdh.
dGTP <=> dGMP. dGTP + H2O <=> dGMP + Diphosphate (R01855, EC 3.6.1.-). Catalysed by XTP/dITP diphosphohydrolase: itpa (118815446).
Deoxyguanosine <=> dGMP. ATP + Deoxyguanosine <=> ADP + dGMP (R01967, EC 2.7.1.113). Catalysed by deoxycitidine/deoxyadenosine/deoxyguanosine kinase: zgc:110540 (118820086), dck (118820462); deoxyguanosine kinase: dguok (118827293).
Deoxyguanosine <=> dGMP. dGMP + H2O <=> Deoxyguanosine + Orthophosphate (R01968, EC 3.1.3.5, 3.1.3.89). Catalysed by 5'-nucleotidase: nt5c2b, nt5c1aa, 118809773, 118810470, 118811574, nt5c1bb, nt5c1ab, nt5c2l1; 5'-deoxynucleotidase: hddc2 (118815771); 5'-nucleotidase: nt5e.
Deoxyguanosine <=> Guanine. Deoxyguanosine + Orthophosphate <=> Guanine + 2-Deoxy-D-ribose 1-phosphate (R01969, EC 2.4.2.1). Catalysed by purine-nucleoside phosphorylase: pnp5b, pnp4a, pnp4b, pnp5a, pnp6.
Dihydrofolate <=> Folate. Dihydrofolate + NAD+ <=> Folate + NADH + H+ (R02235, EC 1.5.1.3). Catalysed by dihydrofolate reductase: zgc:153031, dhfr.
Folate <=> Tetrahydrofolate. Tetrahydrofolate + 2 NAD+ <=> Folate + 2 NADH + 2 H+ (R00937, EC 1.5.1.3). Catalysed by dihydrofolate reductase: zgc:153031, dhfr.
Tetrahydrofolate <=> 10-Formyltetrahydrofolate. 10-Formyltetrahydrofolate + NADP+ + H2O <=> Tetrahydrofolate + CO2 + NADPH + H+ (R00941, EC 1.5.1.6). Catalysed by formyltetrahydrofolate dehydrogenase: aldh1l1 (118808393), aldh1l2 (118812560).
5,10-Methylenetetrahydrofolate <=> 5-Methyltetrahydrofolate. 5-Methyltetrahydrofolate + NADP+ <=> 5,10-Methylenetetrahydrofolate + NADPH + H+ (R01224, EC 1.5.1.53). Catalysed by methylenetetrahydrofolate reductase (NADPH): mthfr (118813595).
Tetrahydrofolate <=> Folinic acid. Folinic acid + L-Glutamate <=> Tetrahydrofolate + N-Formyl-L-glutamate (R03189, EC 2.1.2.5). Catalysed by glutamate formiminotransferase / formiminotetrahydrofolate cyclodeaminase: ftcd.
Folinic acid <=> 5,10-Methenyltetrahydrofolate. ATP + Folinic acid + H+ <=> ADP + Orthophosphate + 5,10-Methenyltetrahydrofolate (R02301, EC 6.3.3.2). Catalysed by 5-formyltetrahydrofolate cyclo-ligase: mthfs (118818600).
5,10-Methenyltetrahydrofolate <=> 5-Formiminotetrahydrofolate. 5-Formiminotetrahydrofolate + H+ <=> 5,10-Methenyltetrahydrofolate + Ammonia (R02302, EC 4.3.1.4). Catalysed by glutamate formiminotransferase / formiminotetrahydrofolate cyclodeaminase: ftcd.
Tetrahydrofolate <=> 10-Formyltetrahydrofolate. L-Methionyl-tRNA + 10-Formyltetrahydrofolate <=> Tetrahydrofolate + N-Formylmethionyl-tRNA (R03940, EC 2.1.2.9). Catalysed by methionyl-tRNA formyltransferase: mtfmt (118817654).
Tetrahydrofolate <=> 5,10-Methenyltetrahydrofolate. 5'-Phosphoribosylglycinamide + 5,10-Methenyltetrahydrofolate + H2O <=> 5'-Phosphoribosyl-N-formylglycinamide + Tetrahydrofolate (R04326, EC 2.1.2.2). Catalysed by phosphoribosylamine--glycine ligase / phosphoribosylglycinamide formyltransferase / phosphoribosylformylglycinamidine cyclo-ligase: gart.
Folate <=> Tetrahydrofolate. Tetrahydrofolate + 2 NADP+ <=> Folate + 2 NADPH + 2 H+ (R00940, EC 1.5.1.3). Catalysed by dihydrofolate reductase: zgc:153031, dhfr.
Dihydrofolate <=> Folate. Dihydrofolate + NADP+ <=> Folate + NADPH + H+ (R02236, EC 1.5.1.3). Catalysed by dihydrofolate reductase: zgc:153031, dhfr.
L-Methionine <=> 4-Methylthio-2-oxobutanoic acid. L-Methionine + H2O + Oxygen <=> 4-Methylthio-2-oxobutanoic acid + Ammonia + Hydrogen peroxide (R00648, EC 1.4.3.2). Catalysed by L-amino-acid oxidase: 118827307, 118827317.
Methanethiol <=> Hydrogen sulfide. Methanethiol + Oxygen + H2O <=> Hydrogen sulfide + Formaldehyde + Hydrogen peroxide (R01851, EC 1.8.3.4). Catalysed by methanethiol oxidase: selenbp1 (118821483).
Thiosulfate <=> Sulfite. Thiosulfate + Cyanide ion <=> Sulfite + Thiocyanate (R01931, EC 2.8.1.1). Catalysed by thiosulfate/3-mercaptopyruvate sulfurtransferase: zgc:162544, 118807887.
ADP <=> AMP. ADP + H2O <=> AMP + Orthophosphate (R00122, EC 3.6.1.5). Catalysed by apyrase: entpd8, entpd1, entpd3.
AMP <=> Adenosine. ATP + Adenosine <=> ADP + AMP (R00185, EC 2.7.1.20). Catalysed by adenosine kinase: adkb (118808997), adka (118810716).
Adenosine <=> Adenine. Adenosine + Orthophosphate <=> Adenine + alpha-D-Ribose 1-phosphate (R01561, EC 2.4.2.1). Catalysed by purine-nucleoside phosphorylase: pnp5b, pnp4a, pnp4b, pnp5a, pnp6; purine-nucleoside/S-methyl-5'-thioadenosine phosphorylase / adenosine deaminase: lacc1.
AMP <=> Adenine. AMP + Diphosphate <=> Adenine + 5-Phospho-alpha-D-ribose 1-diphosphate (R00190, EC 2.4.2.7). Catalysed by adenine phosphoribosyltransferase: aprt (118817608).
P1,P4-Bis(5'-adenosyl)tetraphosphate <=> ATP. P1,P4-Bis(5'-adenosyl)tetraphosphate + H2O <=> ATP + AMP (R00184, EC 3.6.1.17). Catalysed by bis(5'-nucleosidyl)-tetraphosphatase: nudt2 (118819711).
ATP <=> AMP. ATP + H2O <=> AMP + Diphosphate (R00087, EC 3.6.1.9). Catalysed by ectonucleotide pyrophosphatase/phosphodiesterase family member 1/3: enpp1, 118812122.
ATP <=> 3',5'-Cyclic AMP. ATP <=> 3',5'-Cyclic AMP + Diphosphate (R00089, EC 4.6.1.1). Catalysed by adenylate cyclase 1: adcy1a, adcy1b; adenylate cyclase 2: adcy2b, adcy2a; adenylate cyclase 3: 118816015, adcy3a; adenylate cyclase 5: adcy5; adenylate cyclase 6: adcy6b, adcy6a; adenylate cyclase 7: adcy7; adenylate cyclase 8: adcy8, si:ch211-132f19.7, si:dkey-206f10.1; adenylate cyclase 9: adcy9a, 118821634; adenylate cyclase 10: 118819301.
3',5'-Cyclic AMP <=> AMP. 3',5'-Cyclic AMP + H2O <=> AMP (R00191, EC 3.1.4.17, 3.1.4.53). Catalysed by cAMP-specific phosphodiesterase 4: pde4a (118805811), 118824256; cGMP-inhibited 3',5'-cyclic phosphodiesterase B: pde3b; dual 3',5'-cyclic-AMP and -GMP phosphodiesterase 11: pde11a, pde11al; calcium/calmodulin-dependent 3',5'-cyclic nucleotide phosphodiesterase: pde1cb, pde1a, 118818670; cGMP-dependent 3',5'-cyclic phosphodiesterase: pde2a; high affinity cAMP-specific 3',5'-cyclic phosphodiesterase 7: pde7a (118798624), 118801988; high affinity cAMP-specific and IBMX-insensitive 3',5'-cyclic phosphodiesterase 8: pde8a (118804016), pde8b (118819940); cAMP and cAMP-inhibited cGMP 3',5'-cyclic phosphodiesterase 10: pde10a; cGMP-inhibited 3',5'-cyclic phosphodiesterase A: pde3a.
dATP <=> dADP. dATP + Pyruvate <=> dADP + Phosphoenolpyruvate (R01138, EC 2.7.1.40). Catalysed by pyruvate kinase: pkmb, 118817805, pklr.
dADP <=> dAMP. ATP + dAMP <=> ADP + dADP (R01547, EC 2.7.4.3). Catalysed by adenylate kinase: ak2, ak4, ak1, ak7b, ak5, ak8, ak5l; adenylate kinase: ak6; adenylate/nucleoside-diphosphate kinase: ak9.
dAMP <=> Deoxyadenosine. dAMP + H2O <=> Deoxyadenosine + Orthophosphate (R02088, EC 3.1.3.5, 3.1.3.89). Catalysed by 5'-nucleotidase: nt5c2b, nt5c1aa, 118809773, 118810470, 118811574, nt5c1bb, nt5c1ab, nt5c2l1; 5'-deoxynucleotidase: hddc2; 5'-nucleotidase: nt5e.
Deoxyadenosine <=> Deoxyinosine. Deoxyadenosine + H2O <=> Deoxyinosine + Ammonia (R02556, EC 3.5.4.4). Catalysed by adenosine deaminase: ada; adenosine deaminase CECR1: ada2a, ada2b.
Deoxyadenosine <=> Adenine. Deoxyadenosine + Orthophosphate <=> Adenine + 2-Deoxy-D-ribose 1-phosphate (R02557, EC 2.4.2.1). Catalysed by purine-nucleoside phosphorylase: pnp5b, pnp4a, pnp4b, pnp5a, pnp6.
dAMP <=> Deoxyadenosine. ATP + Deoxyadenosine <=> ADP + dAMP (R02089, EC 2.7.1.76). Catalysed by deoxycitidine/deoxyadenosine/deoxyguanosine kinase: zgc:110540, dck.
Sulfite <=> Sulfate. Sulfite + Oxygen + H2O <=> Sulfate + Hydrogen peroxide (R00533, EC 1.8.3.1). Catalysed by sulfite oxidase: suox (118799304).
Hydrogen sulfide <=> S-Sulfanylglutathione. Hydrogen sulfide + Glutathione + Quinone <=> S-Sulfanylglutathione + Hydroquinone (R11929, EC 1.8.5.8). Catalysed by eukaryotic sulfide quinone oxidoreductase: sqor (118811699).
S-Sulfanylglutathione <=> Sulfite. S-Sulfanylglutathione + Oxygen + H2O <=> Glutathione + Sulfite (R08678, EC 1.13.11.18). Catalysed by sulfur dioxygenase: ethe1 (118798912).
Cob(I)yrinate a,c diamide <=> Adenosyl cobyrinate a,c diamide. Cob(I)yrinate a,c diamide + ATP <=> Adenosyl cobyrinate a,c diamide + Triphosphate (R05220, EC 2.5.1.17). Catalysed by cob(I)alamin adenosyltransferase: mmab.
1-(5'-Phosphoribosyl)-5-amino-4-imidazolecarboxamide <=> 5-Amino-4-imidazolecarboxyamide. 1-(5'-Phosphoribosyl)-5-amino-4-imidazolecarboxamide + Diphosphate <=> 5-Amino-4-imidazolecarboxyamide + 5-Phospho-alpha-D-ribose 1-diphosphate (R04378, EC 2.4.2.7). Catalysed by adenine phosphoribosyltransferase: aprt.
Hypoxanthine <=> Deoxyinosine. Deoxyinosine + Orthophosphate <=> Hypoxanthine + 2-Deoxy-D-ribose 1-phosphate (R02748, EC 2.4.2.1). Catalysed by purine-nucleoside phosphorylase: pnp5b, pnp4a, pnp4b, pnp5a, pnp6.
IMP <=> Hypoxanthine. IMP + Diphosphate <=> Hypoxanthine + 5-Phospho-alpha-D-ribose 1-diphosphate (R01132, EC 2.4.2.8). Catalysed by hypoxanthine phosphoribosyltransferase: hprt1, hprt1l.
IMP <=> GMP. IMP + Ammonia + NADP+ <=> GMP + NADPH + H+ (R01134, EC 1.7.1.7). Catalysed by GMP reductase: gmpr (118805493), gmpr2 (118825545).
Dimethylallyl diphosphate <=> tRNA containing 6-isopentenyladenosine. Dimethylallyl diphosphate + tRNA adenine <=> Diphosphate + tRNA containing 6-isopentenyladenosine (R01122, EC 2.5.1.75). Catalysed by tRNA dimethylallyltransferase: trit1 (118805520).
3-Methyl-2-oxobutanoic acid <=> [Dihydrolipoyllysine-residue (2-methylpropanoyl)transferase] S-(2-methylpropanoyl)dihydrolipoyllysine. 3-Methyl-2-oxobutanoic acid + Enzyme N6-(lipoyl)lysine <=> [Dihydrolipoyllysine-residue (2-methylpropanoyl)transferase] S-(2-methylpropanoyl)dihydrolipoyllysine + CO2 (R01701, EC 1.2.4.4). Catalysed by 2-oxoisovalerate dehydrogenase E1 component subunit alpha: bckdha; 2-oxoisovalerate dehydrogenase E1 component subunit beta: bckdhb.
2-Oxobutanoate <=> 2-(alpha-Hydroxypropyl)thiamine diphosphate. 2-Oxobutanoate + Thiamin diphosphate <=> 2-(alpha-Hydroxypropyl)thiamine diphosphate + CO2 (R10996, EC 1.2.4.4). Catalysed by 2-oxoisovalerate dehydrogenase E1 component subunit alpha: bckdha; 2-oxoisovalerate dehydrogenase E1 component subunit beta: bckdhb.
2-(alpha-Hydroxypropyl)thiamine diphosphate <=> Enzyme N6-(S-propyldihydrolipoyl)lysine. 2-(alpha-Hydroxypropyl)thiamine diphosphate + Enzyme N6-(lipoyl)lysine <=> Enzyme N6-(S-propyldihydrolipoyl)lysine + Thiamin diphosphate (R10997, EC 1.2.4.4). Catalysed by 2-oxoisovalerate dehydrogenase E1 component subunit alpha: bckdha; 2-oxoisovalerate dehydrogenase E1 component subunit beta: bckdhb.
(S)-3-Methyl-2-oxopentanoic acid <=> [Dihydrolipoyllysine-residue (2-methylpropanoyl)transferase] S-(2-methylbutanoyl)dihydrolipoyllysine. (S)-3-Methyl-2-oxopentanoic acid + Enzyme N6-(lipoyl)lysine <=> [Dihydrolipoyllysine-residue (2-methylpropanoyl)transferase] S-(2-methylbutanoyl)dihydrolipoyllysine + CO2 (R04225, EC 1.2.4.4). Catalysed by 2-oxoisovalerate dehydrogenase E1 component subunit alpha: bckdha; 2-oxoisovalerate dehydrogenase E1 component subunit beta: bckdhb.
(S)-2-Methylbutanoyl-CoA <=> [Dihydrolipoyllysine-residue (2-methylpropanoyl)transferase] S-(2-methylbutanoyl)dihydrolipoyllysine. (S)-2-Methylbutanoyl-CoA + Enzyme N6-(dihydrolipoyl)lysine <=> CoA + [Dihydrolipoyllysine-residue (2-methylpropanoyl)transferase] S-(2-methylbutanoyl)dihydrolipoyllysine (R03174, EC 2.3.1.168). Catalysed by 2-oxoisovalerate dehydrogenase E2 component (dihydrolipoyl transacylase): dbt, 118825917.
alpha-D-Glucose <=> D-Fructose (R00878, EC 5.3.1.5). Catalysed by xylose isomerase: 118798754.
D-Fructose <=> D-Fructose 6-phosphate. ATP + D-Fructose <=> ADP + D-Fructose 6-phosphate (R00760, EC 2.7.1.1). Catalysed by hexokinase: hk1, hkdc1, hk2.
D-Fructose <=> D-Fructose 1-phosphate. ATP + D-Fructose <=> ADP + D-Fructose 1-phosphate (R00866, EC 2.7.1.3). Catalysed by ketohexokinase: khk (118823614).
D-Fructose 1-phosphate <=> Glycerone phosphate. D-Fructose 1-phosphate <=> Glycerone phosphate + D-Glyceraldehyde (R02568, EC 4.1.2.13). Catalysed by fructose-bisphosphate aldolase, class I: aldoca, aldob, aldoab, aldocb.
alpha-D-Glucose <=> beta-D-Glucose (R01602, EC 5.1.3.3). Catalysed by aldose 1-epimerase: galm.
beta-D-Glucose <=> beta-D-Glucose 6-phosphate. ATP + beta-D-Glucose <=> ADP + beta-D-Glucose 6-phosphate (R01600, EC 2.7.1.1, 2.7.1.2). Catalysed by hexokinase: hk1, hkdc1, hk2; glucokinase: gck.
beta-D-Glucose <=> beta-D-Glucose 6-phosphate. beta-D-Glucose + ADP <=> beta-D-Glucose 6-phosphate + AMP (R09086, EC 2.7.1.147). Catalysed by ADP-dependent glucokinase: adpgk, adpgk2.
alpha-D-Glucose <=> Dextrin. Dextrin + H2O <=> D-Glucose + Dextrin (R01791, EC 3.2.1.3). Catalysed by maltase-glucoamylase: si (118817958).
alpha-D-Glucose 6-phosphate <=> alpha-D-Glucose. alpha-D-Glucose 6-phosphate + H2O <=> alpha-D-Glucose + Orthophosphate (R01788, EC 3.1.3.9). Catalysed by glucose-6-phosphatase: g6pca.2 (118809162), g6pca.1 (118809163), g6pc3 (118809805), g6pcb (118821809).
(Man)1 (Ser/Thr)1 <=> (GlcNAc)1 (Man)1 (Ser/Thr)1. UDP-N-acetyl-D-glucosamine + G13027 <=> UDP + G13026 (R07619, EC 2.4.1.-). Catalysed by beta-1,2-N-acetylglucosaminyltransferase: pomgnt1 (118808173).
(GlcNAc)1 (Man)1 (Ser/Thr)1 <=> (GlcNAc)2 (Man)1 (Ser/Thr)1. UDP-N-acetyl-D-glucosamine + G13026 <=> UDP + G13028 (R07621, EC 2.4.1.-). Catalysed by mannosyl alpha-1,6-glycoprotein beta-1,6-N-acetyl-glucosaminyltransferase, isozyme B: 118807953, 118821225.
CTP <=> CMP. CTP + H2O <=> CMP + Diphosphate (R00515, EC 3.6.1.9, 3.6.1.-). Catalysed by ectonucleotide pyrophosphatase/phosphodiesterase family member 1/3: enpp1, 118812122; putative bifunctional nucleoside triphosphate pyrophosphatase / methyltransferase: asmtl (118819531).
CMP <=> Cytidine. CMP + H2O <=> Cytidine + Orthophosphate (R00511, EC 3.1.3.5, 3.1.3.91). Catalysed by 5'-nucleotidase: nt5c2b, nt5c1aa, 118809773, 118810470, 118811574, nt5c1bb, nt5c1ab, nt5c2l1; 5'-nucleotidase: nt5e; 7-methylguanosine nucleotidase: nt5c3a (118796737), 118800279, 118809629.
Cytidine <=> Uridine. Cytidine + H2O <=> Uridine + Ammonia (R01878, EC 3.5.4.5). Catalysed by cytidine deaminase: cdab (118799897), cdaa (118822547), zgc:103586 (118825836).
Malonate <=> Malonyl-CoA. ATP + Malonate + CoA <=> AMP + Diphosphate + Malonyl-CoA (R12300, EC 6.2.1.76, 6.2.1.-). Catalysed by malonyl-CoA/methylmalonyl-CoA synthetase: acsf3.
Uracil <=> Pseudouridine 5'-phosphate. Uracil + D-Ribose 5-phosphate <=> Pseudouridine 5'-phosphate + H2O (R01055, EC 4.2.1.70). Catalysed by pseudouridylate synthase / pseudouridine kinase: zgc:136858 (118806779).
CMP <=> Cytidine. ATP + Cytidine <=> ADP + CMP (R00513, EC 2.7.1.48). Catalysed by uridine kinase: uckl1a (118813153), uck2a (118813737), si:ch211-243j20.2 (118815210), uck1 (118820430), uckl1b (118822966), uck2b (118826675).
CMP <=> Cytidine. UTP + Cytidine <=> UDP + CMP (R00516). Catalysed by uridine kinase: uckl1a, uck2a, si:ch211-243j20.2, uck1, uckl1b, uck2b.
CMP <=> Cytidine. GTP + Cytidine <=> GDP + CMP (R00517, EC 2.7.1.48). Catalysed by uridine kinase: uckl1a, uck2a, si:ch211-243j20.2, uck1, uckl1b, uck2b.
CMP <=> Cytidine. dATP + Cytidine <=> dADP + CMP (R01548). Catalysed by uridine kinase: uckl1a, uck2a, si:ch211-243j20.2, uck1, uckl1b, uck2b.
CMP <=> Cytidine. dGTP + Cytidine <=> dGDP + CMP (R02091). Catalysed by uridine kinase: uckl1a, uck2a, si:ch211-243j20.2, uck1, uckl1b, uck2b.
CMP <=> Cytidine. dCTP + Cytidine <=> dCDP + CMP (R02371). Catalysed by uridine kinase: uckl1a, uck2a, si:ch211-243j20.2, uck1, uckl1b, uck2b.
CMP <=> Cytidine. dUTP + Cytidine <=> dUDP + CMP (R02372). Catalysed by uridine kinase: uckl1a, uck2a, si:ch211-243j20.2, uck1, uckl1b, uck2b.
CTP <=> CDP. CTP + H2O <=> CDP + Orthophosphate (R00569, EC 3.6.1.5). Catalysed by apyrase: entpd8, entpd1, entpd3.
CDP <=> CMP. ATP + CMP <=> ADP + CDP (R00512, EC 2.7.4.14). Catalysed by UMP-CMP kinase: cmpk1; UMP-CMP kinase 2, mitochondrial: cmpk2.
CDP <=> CMP. CDP + H2O <=> CMP + Orthophosphate (R00514, EC 3.6.1.5). Catalysed by apyrase: entpd8, entpd1, entpd3.
dCTP <=> dCMP. dCTP + H2O <=> dCMP + Diphosphate (R01668, EC 3.6.1.12). Catalysed by dCTP diphosphatase: dctpp1 (118817119).
UTP <=> UDP. UTP + H2O <=> UDP + Orthophosphate (R00159, EC 3.6.1.5). Catalysed by apyrase: entpd8, entpd1, entpd3.
dUDP <=> dUMP. ATP + dUMP <=> ADP + dUDP (R02098, EC 2.7.4.9). Catalysed by dTMP kinase: dtymk.
dUMP <=> dCMP. dCMP + H2O <=> dUMP + Ammonia (R01663, EC 3.5.4.12). Catalysed by dCMP deaminase: dctd (118810810).
L-Lysine + Biotin <=> Biocytin. Biocytin + H2O <=> Biotin + L-Lysine (R01077, EC 3.5.1.12). Catalysed by biotinidase: btd (118806172).
D-Proline <=> 1-Pyrroline-2-carboxylate. D-Proline + Oxygen <=> 1-Pyrroline-2-carboxylate + Hydrogen peroxide (R02894, EC 1.4.3.3). Catalysed by D-amino-acid oxidase: 118826894.
Cadaverine <=> 5-Aminopentanal. Cadaverine + H2O + Oxygen <=> 5-Aminopentanal + Ammonia + Hydrogen peroxide (R06740, EC 1.4.3.21). Catalysed by primary-amine oxidase: aoc2 (118820931).
(S)-2,3,4,5-Tetrahydropyridine-2-carboxylate <=> L-Pipecolate. L-Pipecolate + Oxygen <=> (S)-2,3,4,5-Tetrahydropyridine-2-carboxylate + Hydrogen peroxide (R02204, EC 1.5.3.7). Catalysed by sarcosine oxidase / L-pipecolate oxidase: pipox.
D-Serine <=> Pyruvate. D-Serine <=> Pyruvate + Ammonia (R00221, EC 4.3.1.18). Catalysed by D-serine ammonia-lyase: zgc:162816 (118818925).
L-Serine <=> Dehydroalanine. L-Serine <=> Dehydroalanine + H2O (R00590, EC 4.3.1.17). Catalysed by L-serine/L-threonine ammonia-lyase: sdsl, 118827027.
L-Serine <=> L-Cysteine. L-Serine + Hydrogen sulfide <=> L-Cysteine + H2O (R00891, EC 4.2.1.22). Catalysed by cystathionine beta-synthase: cbsa, 118801748, cbsb.
L-Serine <=> 5,10-Methylenetetrahydromethanopterin. L-Serine + 5,6,7,8-Tetrahydromethanopterin <=> 5,10-Methylenetetrahydromethanopterin + Glycine + H2O (R09099, EC 2.1.2.1). Catalysed by glycine hydroxymethyltransferase: shmt1, shmt2.
UDP-N-acetyl-alpha-D-glucosamine <=> Chitin. UDP-N-acetyl-alpha-D-glucosamine + Chitin <=> UDP + Chitin (R02335, EC 2.4.1.16). Catalysed by chitin synthase: chs1 (118816723), 118816842, 118816908, 118817824.
Chitin <=> N-Acetyl-D-glucosamine. Chitin + H2O <=> N-Acetyl-D-glucosamine + Chitin (R01206, EC 3.2.1.14). Catalysed by chitinase: chia.2 (118799502), 118799503, chia.1 (118799604), 118799775, 118822089, 118822127, 118822852.
N-Acetyl-D-glucosamine <=> N-Acetyl-D-mannosamine (R01207, EC 5.1.3.8). Catalysed by N-acylglucosamine 2-epimerase: 118813628.
Chitin <=> Chitobiose. Chitin + H2O <=> Chitobiose + Chitin (R02334, EC 3.2.1.14). Catalysed by chitinase: chia.2, 118799503, chia.1, 118799775, 118822089, 118822127, 118822852.
Chitobiose <=> N-Acetyl-D-glucosamine. Chitobiose + H2O <=> 2 N-Acetyl-D-glucosamine (R00022, EC 3.2.1.52). Catalysed by hexosaminidase: hexa, hexb.
Uroporphyrinogen I <=> Coproporphyrinogen I. Uroporphyrinogen I <=> Coproporphyrinogen I + 4 CO2 (R04972, EC 4.1.1.37). Catalysed by uroporphyrinogen decarboxylase: urod.
Heme <=> Biliverdin. Heme + 3 [Reduced NADPH---hemoprotein reductase] + 3 Oxygen <=> Biliverdin + CO + Fe2+ + 3 [Oxidized NADPH---hemoprotein reductase] + 3 H2O (R00311, EC 1.14.14.18). Catalysed by heme oxygenase 1: 118807898, hmox1a (118821536); heme oxygenase 2: hmox2a (118804585), hmox2b (118821429).
Heme <=> Cytochrome c. Cytochrome c <=> Apocytochrome c + Heme (R02480, EC 4.4.1.17). Catalysed by cytochrome c heme-lyase: 118804695, 118818445.
Heme <=> Heme O. Heme + H2O + trans,trans-Farnesyl diphosphate <=> Heme O + Diphosphate (R07411, EC 2.5.1.141). Catalysed by heme o synthase: cox10 (118809077).
Heme O <=> Heme A. Heme O + H2O + 2 Acceptor <=> Heme A + 2 Reduced acceptor (R07412, EC 1.17.99.9). Catalysed by heme a synthase: cox15 (118816739).
L-Proline <=> Hydroxyproline. L-Proline + 2-Oxoglutarate + Oxygen <=> Hydroxyproline + Succinate + CO2 (R01252, EC 1.14.11.2). Catalysed by prolyl 4-hydroxylase: zgc:152670 (118797084), p4ha3 (118799345), p4ha1a (118809657), p4ha2 (118819673), 118819742, p4ha1b (118824180).
Hydroxyproline <=> L-1-Pyrroline-3-hydroxy-5-carboxylate. Hydroxyproline + NAD+ <=> L-1-Pyrroline-3-hydroxy-5-carboxylate + NADH + H+ (R03291, EC 1.5.1.2). Catalysed by pyrroline-5-carboxylate reductase: pycr3, pycr1b, pycr1a.
Hydroxyproline <=> L-1-Pyrroline-3-hydroxy-5-carboxylate. Hydroxyproline + NADP+ <=> L-1-Pyrroline-3-hydroxy-5-carboxylate + NADPH + H+ (R03293, EC 1.5.1.2). Catalysed by pyrroline-5-carboxylate reductase: pycr3, pycr1b, pycr1a.
Hydroxyproline <=> L-1-Pyrroline-3-hydroxy-5-carboxylate. Hydroxyproline + Quinone <=> L-1-Pyrroline-3-hydroxy-5-carboxylate + Hydroquinone (R03295, EC 1.5.5.3). Catalysed by hydroxyproline dehydrogenase: prodh2 (118809756).
alpha-D-Ribose 1-phosphate <=> D-Ribose 5-phosphate (R01057, EC 5.4.2.2, 5.4.2.7). Catalysed by phosphoglucomutase: pgm1, 118826497; phosphoglucomutase / phosphopentomutase: pgm2.
UMP <=> UTP. UTP + H2O <=> UMP + Diphosphate (R00662, EC 3.6.1.9, 3.6.1.-). Catalysed by ectonucleotide pyrophosphatase/phosphodiesterase family member 1/3: enpp1, 118812122; putative bifunctional nucleoside triphosphate pyrophosphatase / methyltransferase: asmtl.
UMP <=> Uridine. UMP + H2O <=> Uridine + Orthophosphate (R00963, EC 3.1.3.5). Catalysed by 5'-nucleotidase: nt5c2b, nt5c1aa, 118809773, 118810470, 118811574, nt5c1bb, nt5c1ab, nt5c2l1; 5'-nucleotidase: nt5e.
UMP <=> Uridine. UTP + Uridine <=> UDP + UMP (R00967). Catalysed by uridine kinase: uckl1a, uck2a, si:ch211-243j20.2, uck1, uckl1b, uck2b.
UMP <=> Uridine. GTP + Uridine <=> GDP + UMP (R00968, EC 2.7.1.48). Catalysed by uridine kinase: uckl1a, uck2a, si:ch211-243j20.2, uck1, uckl1b, uck2b.
UMP <=> Uridine. ITP + Uridine <=> IDP + UMP (R00970). Catalysed by uridine kinase: uckl1a, uck2a, si:ch211-243j20.2, uck1, uckl1b, uck2b.
UMP <=> Uridine. dGTP + Uridine <=> dGDP + UMP (R01880). Catalysed by uridine kinase: uckl1a, uck2a, si:ch211-243j20.2, uck1, uckl1b, uck2b.
UMP <=> Uridine. dTTP + Uridine <=> dTDP + UMP (R02097). Catalysed by uridine kinase: uckl1a, uck2a, si:ch211-243j20.2, uck1, uckl1b, uck2b.
UMP <=> Uridine. dCTP + Uridine <=> dCDP + UMP (R02327). Catalysed by uridine kinase: uckl1a, uck2a, si:ch211-243j20.2, uck1, uckl1b, uck2b.
UMP <=> Uridine. dUTP + Uridine <=> dUDP + UMP (R02332). Catalysed by uridine kinase: uckl1a, uck2a, si:ch211-243j20.2, uck1, uckl1b, uck2b.
Riboflavin <=> FMN. FMN + H2O <=> Riboflavin + Orthophosphate (R00548, EC 3.1.3.2). Catalysed by tartrate-resistant acid phosphatase type 5: acp5a (118808665), acp5b (118818546); low molecular weight phosphotyrosine protein phosphatase: acp1; lysosomal acid phosphatase: acp2 (118817357).
FAD <=> FMN. FAD + H2O <=> AMP + FMN (R00160, EC 3.6.1.9). Catalysed by ectonucleotide pyrophosphatase/phosphodiesterase family member 1/3: enpp1, 118812122.
Thiamin diphosphate <=> Thiamin monophosphate. Thiamin diphosphate + H2O <=> Thiamin monophosphate + Orthophosphate (R00615, EC 3.6.1.15). Catalysed by nucleoside-triphosphatase: ntpcr.
Thiamin diphosphate <=> Thiamin triphosphate. Thiamin triphosphate + H2O <=> Thiamin diphosphate + Orthophosphate (R00618, EC 3.6.1.28). Catalysed by thiamine-triphosphatase: thtpa (118798649).
Thiamin diphosphate <=> Thiamin triphosphate. Thiamin diphosphate + ADP <=> Thiamin triphosphate + AMP (R11319, EC 2.7.4.3). Catalysed by adenylate kinase: ak2, ak4, ak1, ak7b, ak5, ak8, ak5l.
1-Phosphatidyl-D-myo-inositol <=> Inositol 1-phosphate. 1-Phosphatidyl-D-myo-inositol + H2O <=> Inositol 1-phosphate + 1,2-Diacyl-sn-glycerol (R03332, EC 3.1.4.11, 4.6.1.13). Catalysed by phosphatidylinositol phospholipase C, gamma-1: plcg1; 1-phosphatidylinositol phosphodiesterase: 118799147, si:dkey-266f7.9 (118805959); phosphatidylinositol phospholipase C, delta: plcd1b, plcd1a, plcd4a, 118808958, plcd3b, plcd4b, plcd3a; phosphatidylinositol phospholipase C, beta: plcb1l, 118815569, plcb4a, 118823435, plcb2, plcb3; phosphatidylinositol phospholipase C, gamma-2: plcg2; phosphatidylinositol phospholipase C, epsilon: plce1; phosphatidylinositol phospholipase C, eta: plch2b, plch2a, plch1.
Inositol 1-phosphate <=> myo-Inositol. Inositol 1-phosphate + H2O <=> myo-Inositol + Orthophosphate (R01185, EC 3.1.3.25). Catalysed by myo-inositol-1(or 4)-monophosphatase: impa1, 118799054, impa2.
myo-Inositol + CDP-diacylglycerol <=> 1-Phosphatidyl-D-myo-inositol. CDP-diacylglycerol + myo-Inositol <=> CMP + 1-Phosphatidyl-D-myo-inositol (R01802, EC 2.7.8.11). Catalysed by CDP-diacylglycerol--inositol 3-phosphatidyltransferase: cdipt (118821608).
1-Phosphatidyl-D-myo-inositol <=> 1-Phosphatidyl-1D-myo-inositol 3-phosphate. ATP + 1-Phosphatidyl-D-myo-inositol <=> ADP + 1-Phosphatidyl-1D-myo-inositol 3-phosphate (R03362, EC 2.7.1.137, 2.7.1.154). Catalysed by phosphatidylinositol 3-kinase: pik3c3 (118825529); phosphatidylinositol-4-phosphate 3-kinase: pik3c2b (118799983), pik3c2a (118801364).
1-Phosphatidyl-D-myo-inositol <=> 1-Phosphatidyl-1D-myo-inositol 3-phosphate. 1-Phosphatidyl-1D-myo-inositol 3-phosphate + H2O <=> 1-Phosphatidyl-D-myo-inositol + Orthophosphate (R03363, EC 3.1.3.64, 3.1.3.67). Catalysed by myotubularin: mtm1 (118801226); phosphatidylinositol-3,4,5-trisphosphate 3-phosphatase and dual-specificity protein phosphatase PTEN: ptenb (118809576), ptena (118823275).
1-Phosphatidyl-D-myo-inositol <=> 1-Phosphatidyl-1D-myo-inositol 4-phosphate. 1-Phosphatidyl-1D-myo-inositol 4-phosphate + H2O <=> 1-Phosphatidyl-D-myo-inositol + Orthophosphate (R11680, EC 3.1.3.-). Catalysed by phosphatidylinositol 4-phosphatase: sacm1lb (118798848), sacm1la (118805406); phosphatidylinositol 4-phosphatase: inpp5f (118810507).
1-Phosphatidyl-1D-myo-inositol 4-phosphate <=> 1-Phosphatidyl-D-myo-inositol 4,5-bisphosphate. 1-Phosphatidyl-D-myo-inositol 4,5-bisphosphate + H2O <=> 1-Phosphatidyl-1D-myo-inositol 4-phosphate + Orthophosphate (R04404, EC 3.1.3.36). Catalysed by inositol polyphosphate 5-phosphatase INPP5B/F: ocrl (118807144), inpp5b (118819022); inositol polyphosphate 5-phosphatase INPP5E: inpp5e (118827201); synaptojanin: synj1 (118825276).
1-Phosphatidyl-1D-myo-inositol 4-phosphate <=> 1-Phosphatidyl-1D-myo-inositol 3,4-bisphosphate. ATP + 1-Phosphatidyl-1D-myo-inositol 4-phosphate <=> ADP + 1-Phosphatidyl-1D-myo-inositol 3,4-bisphosphate (R05795, EC 2.7.1.154). Catalysed by phosphatidylinositol-4-phosphate 3-kinase: pik3c2b, pik3c2a.
1-Phosphatidyl-1D-myo-inositol 3,4-bisphosphate <=> 1-Phosphatidyl-1D-myo-inositol 3-phosphate. 1-Phosphatidyl-1D-myo-inositol 3,4-bisphosphate + H2O <=> 1-Phosphatidyl-1D-myo-inositol 3-phosphate + Orthophosphate (R07299, EC 3.1.3.66). Catalysed by inositol polyphosphate-4-phosphatase: inpp4ab, inpp4b, inpp4aa.
(GlcN)1 (Ino(acyl)-P)1 (Man)4 (EtN)1 (P)1 <=> (GlcN)1 (Ino(acyl)-P)1 (Man)4 (EtN)2 (P)2. Phosphatidylethanolamine + G00140 <=> 1,2-Diacyl-sn-glycerol + G00141 (R05923, EC 2.7.-.-). Catalysed by GPI ethanolamine phosphate transferase 2/3 subunit F: pigf; GPI ethanolamine phosphate transferase 3 subunit O: pigo.
(GlcN)1 (Ino(acyl)-P)1 (Man)4 (EtN)2 (P)2 <=> (GlcN)1 (Ino(acyl)-P)1 (Man)4 (EtN)3 (P)3. Phosphatidylethanolamine + G00141 <=> 1,2-Diacyl-sn-glycerol + G00151 (R05924, EC 2.7.-.-). Catalysed by GPI ethanolamine phosphate transferase 2/3 subunit F: pigf; ethanolamine phosphate transferase 2 subunit G: pigg.
2-Polyprenyl-6-methoxyphenol <=> 2-Polyprenyl-6-methoxy-1,4-benzoquinone. 2-Polyprenyl-6-methoxyphenol + Oxygen <=> 2-Polyprenyl-6-methoxy-1,4-benzoquinone + H2O (R08773, EC 1.14.13.-). Catalysed by 4-hydroxy-3-polyprenylbenzoate 5-hydroxylase / 2-methoxy-6-polyprenylphenol 4-hydroxylase: coq6.

Name of this pathway: Metabolic pathways - Colossoma macropomum (tambaqui)
KEGG pathway cmao01100
